BC07LN_41 (blhansen/GEM_method_review): Exchange and demand reactions
Organism: an organism or community that the file does not name
55 reactions.

Boundary reactions, mitochondrion, leaves the system: dCTP.

Boundary reactions, nucleus, leaves the system: 4-oxo-retinoic acid; gamma-aminobutyric acid.

Boundary reactions, cytoplasm, leaves the system: L-cystine.

Boundary reactions, extracellular space, both ways: acetylcholine; beta-alanine; arachidonate; ATP(4-); bilirubin(2-); beta-carotene; carbon monoxide; diglyceride; D-glucopyranose; L-gamma-glutamyl-L-alanine; glycerate; palmitoleate; leukotriene A4(1-); leukotriene C4(2-); leukotriene D4; leukotriene E4(1-); monoglyceride; superoxide; phosphatidylethanolamine; phosphatidyl-L-serine(1-); fatty acid anion; sarcosine; sphinganine 1-phosphate(1-); sphingosine 1-phosphate(1-); all-cis-octadeca-6,9,12,15-tetraenoic acid; all-cis-5,8,11,14,17-icosapentaenoate; 7,9-dihydro-1H-purine-2,6,8(3H)-trione; UTP(4-); trans-vaccenate; calciol; 16-hydroxypalmitate; 7,8-dihydroneopterin 3'-triphosphate(4-); FAD; isomaltose; hydrosulfide; 7,8-dihydroneopterin; Xanthurenic acid; glycolithocholate; cyanosulfurous acid anion; 3-hydroxydecanoylcarnitine; 3-hydroxy trans5,8tetradecadienoyl carnitine; O-butanoylcarnitine; O-hexanoylcarnitine; isovaleryl carnitine; S-sulfo-L-cysteine; coenzyme Q10; ubiquinol-10; 3-(4-hydroxyphenyl)pyruvate; 4-methyl-2-oxopentanoate; 5-oxoprolinate; dCMP(2-).